One carbon pool by folate in an organism or community that the file does not name
Subsystem of 2015_06_04_meoh_model (marichards/methanococcus), a genome-scale metabolic model of an organism or community that the file does not name. It holds 3 reactions and 1 gene.
The model file names no subsystems; reactions are grouped by the subsystem or pathway that their identifiers have in BiGG, VMH, KEGG or MetaCyc, so a group may be only a fragment of its pathway.

reaction | equation | compartment | EC | gene rule | PMID
5,6,7,8-Tetrahydrofolate:NADP+ oxidoreductase | H + NADPH + Dihydrofolate => NADP + Tetrahydrofolate | cytosol | 1.5.1.3 | - | -
5-methyltetrahydrofolate:NAD+ oxidoreductase | H + NADH + 5-10-Methylenetetrahydrofolate => NAD + 5-Methyltetrahydrofolate | cytosol | 1.5.1.20 | mmp0981 | -
dihydrofolate reductase | 2 H + 2 NADPH + Folate => 2 NADP + Tetrahydrofolate | cytosol | 1.5.1.3 | - | -